One subsystem of The Consensus Genome-Scale Metabolic Model of Yeast (hongzhonglu/digital_cell_course), a genome-scale metabolic model of Saccharomyces cerevisiae S288C: 11 reactions and 12 genes.

1. 3,4-dihydroxy-2-butanone-4-phosphate synthase, EC 4.1.99.12
   D-ribulose 5-phosphate -> 2-hydroxy-3-oxobutyl phosphate + formate + H+  (cytoplasm)
   Genes: RIB3
   Evidence: PMID 12595523

2. riboflavin synthase, EC 2.5.1.78
   2-hydroxy-3-oxobutyl phosphate + 5-amino-6-(D-ribitylamino)uracil -> 6,7-dimethyl-8-(1-D-ribityl)lumazine + H+ + 2 H2O + phosphate  (cytoplasm)
   Genes: RIB4
   Note: model.S(601,738) curated (PR #222)

3. riboflavin synthase, EC 2.5.1.9
   2 6,7-dimethyl-8-(1-D-ribityl)lumazine + H+ -> 5-amino-6-(D-ribitylamino)uracil + riboflavin  (cytoplasm)
   Genes: RIB5
   Note: model.S(601,739) curated (PR #222)

4. riboflavin-5-phosphate phosphohydrolase, EC 3.1.3.2
   FMN + H2O <-> phosphate + riboflavin  (cytoplasm)
   Genes: DIA3
   Note: added after new annotation (PR #142)

5. acid phosphatase (secreted), EC 3.1.3.2
   FMN + H2O -> phosphate + riboflavin  (extracellular)
   Genes: PHO5 or PHO11 or PHO3 or PHO12
   Evidence: PMID 13405892

6. FMN adenylyltransferase, EC 2.7.7.2
   ATP + FMN + H+ -> diphosphate + FAD  (cytoplasm)
   Genes: FAD1

7. GTP cyclohydrolase II, EC 3.5.4.25
   GTP + 3 H2O -> 2,5-diamino-4-hydroxy-6-(5-phosphoribosylamino)pyrimidine + diphosphate + formate + 2 H+  (cytoplasm)
   Genes: RIB1

8. 2,5-diamino-6-ribosylamino-4(3H)-pyrimidinone 5'-phosphate reductase (NADPH), EC 1.1.1.302
   2,5-diamino-4-hydroxy-6-(5-phosphoribosylamino)pyrimidine + H+ + NADPH -> 2,5-diamino-6-(5-phosphono)ribitylamino-4(3H)-pyrimidinone + NADP(+)  (cytoplasm)
   Genes: RIB7
   Evidence: PMID 9068650

9. 2,5-diamino-6-ribitylamino-4(3H)-pyrimidinone 5'-phosphate deaminase, EC 3.5.4.26, 5.4.99.28
   2,5-diamino-6-(5-phosphono)ribitylamino-4(3H)-pyrimidinone + H+ + H2O -> 5-amino-6-(5-phosphoribitylamino)uracil + ammonium  (cytoplasm)
   Genes: RIB2
   Evidence: PMID 9068650
   Note: KEGG ID curated (PR #220)

10. pyrimidine phosphatase
   5-amino-6-(5-phosphoribitylamino)uracil + H2O -> 5-amino-6-(D-ribitylamino)uracil + phosphate  (cytoplasm)

11. FMN adenylyltransferase
   ATP + FMN + H+ -> diphosphate + FAD  (mitochondrion)
   Genes: FAD1

Subsystem: Riboflavin metabolism